FNEB7-bin-4_model_KBase_model (celawson87/reverseEcology): Vitamin B6 metabolism
Organism: an organism or community that the file does not name
11 reactions and 8 genes.
The model file names no subsystems; reactions are grouped by the subsystem or pathway that their identifiers have in BiGG, VMH, KEGG or MetaCyc, so a group may be only a fragment of its pathway.

reaction | equation | compartment | EC | gene rule | PMID
D-erythrose 4-phosphate:NAD+ oxidoreductase | H2O + NAD + D-Erythrose4-phosphate → NADH + 2 H+ + 4-Phosphoerythronate | cytosol_0 | 1.2.1.72 | FNEB7-bin-4.genome.CDS.3815 | -
NAD-dependent threonine 4-phosphate dehydrogenase | NAD + 4-(Phosphonooxy)-threonine ⇌ NADH + H+ + 2-Amino-3-oxo-4-phosphonooxybutyrate | cytosol_0 | 1.1.1.262 | ((FNEB7-bin-4.genome.CDS.3669)) or ((FNEB7-bin-4.genome.CDS.3669)) | -
rxn05116 | H+ + 2-Amino-3-oxo-4-phosphonooxybutyrate → CO2 + 3-Amino-2-oxopropyl phosphate | cytosol_0 | - | FNEB7-bin-4.genome.CDS.3669 | -
ATP:pyridoxal 5'-phosphotransferase | ATP + Pyridoxal ⇌ ADP + Pyridoxal phosphate + H+ | cytosol_0 | 2.7.1.35 | FNEB7-bin-4.genome.CDS.5240 | -
O-Phospho-4-hydroxy-L-threonine phospho-lyase (adding water) | H2O + 4-(Phosphonooxy)-threonine → Phosphate + 4-Hydroxy-L-threonine | cytosol_0 | 4.2.3.1 | FNEB7-bin-4.genome.CDS.5239 | -
ATP pyridoxine 5 phosphotransferase | ATP + Pyridoxol ⇌ ADP + H+ + Pyridoxine phosphate | cytosol_0 | 2.7.1.-, 2.7.1.35 | FNEB7-bin-4.genome.CDS.5240 | -
Pyridoxine 5-phosphate:oxygen oxidoreductase (deaminating) | O2 + Pyridoxine phosphate → Pyridoxal phosphate + H2O2 | cytosol_0 | 1.4.3.5 | FNEB7-bin-4.genome.CDS.4194 | -
ATP:pyridoxal 5'-phosphotransferase | ATP + PM ⇌ ADP + H+ + Pyridoxamine phosphate | cytosol_0 | 2.7.1.35 | FNEB7-bin-4.genome.CDS.5240 | -
Pyridoxamine-5'-phosphate:oxygen oxidoreductase (deaminating) | H2O + O2 + Pyridoxamine phosphate → NH3 + Pyridoxal phosphate + H2O2 | cytosol_0 | 1.4.3.5 | FNEB7-bin-4.genome.CDS.4194 | -
Pyridoxal 5 phosphate synthase | L-Glutamine + Glyceraldehyde3-phosphate + D-Ribulose5-phosphate → 3 H2O + Phosphate + Pyridoxal phosphate + L-Glutamate + H+ | cytosol_0 | - | ((FNEB7-bin-4.genome.CDS.4467)) or ((FNEB7-bin-4.genome.CDS.4468)) | -
O-Phospho-4-hydroxy-L-threonine:2-oxoglutarate aminotransferase | 2-Oxoglutarate + 4-(Phosphonooxy)-threonine ⇌ L-Glutamate + 2-Oxo-3-hydroxy-4-phosphobutanoate | cytosol_0 | 2.6.1.52 | FNEB7-bin-4.genome.CDS.3375 | -